A KEGG organism pathway
Organism: Lachnospiraceae bacterium oral taxon 500 (Prokaryotes > Bacteria > Clostridia > unclassified Lachnospiraceae) (part 4 of 4)
Projected from a reference pathway through KEGG orthologs, so not all of it need apply to this organism.

## Further reactions
Propanoate <=> Propanoyl phosphate. ATP + Propanoate <=> ADP + Propanoyl phosphate (R01353, EC 2.7.2.1). Catalysed by acetate kinase: C3V36_11740.
D-Tagatose 6-phosphate <=> D-Tagatose 1,6-bisphosphate. D-Tagatose 6-phosphate + ATP <=> D-Tagatose 1,6-bisphosphate + ADP (R03236, EC 2.7.1.11). Catalysed by 6-phosphofructokinase 1: pfkA; ATP-dependent phosphofructokinase / diphosphate-dependent phosphofructokinase: C3V36_02065, C3V36_06120, C3V36_10785.
D-Tagatose 6-phosphate <=> D-Tagatose 1,6-bisphosphate. CTP + D-Tagatose 6-phosphate <=> CDP + D-Tagatose 1,6-bisphosphate (R03237, EC 2.7.1.11). Catalysed by 6-phosphofructokinase 1: pfkA.
D-Tagatose 6-phosphate <=> D-Tagatose 1,6-bisphosphate. UTP + D-Tagatose 6-phosphate <=> UDP + D-Tagatose 1,6-bisphosphate (R03238, EC 2.7.1.11). Catalysed by 6-phosphofructokinase 1: pfkA.
D-Tagatose 6-phosphate <=> D-Tagatose 1,6-bisphosphate. ITP + D-Tagatose 6-phosphate <=> IDP + D-Tagatose 1,6-bisphosphate (R03239, EC 2.7.1.11). Catalysed by 6-phosphofructokinase 1: pfkA.
myo-Inositol 4-phosphate <=> myo-Inositol. myo-Inositol 4-phosphate + H2O <=> myo-Inositol + Orthophosphate (R01186, EC 3.1.3.25). Catalysed by myo-inositol-1(or 4)-monophosphatase: C3V36_00785.
Putrescine <=> N-Acetylputrescine. Acetyl-CoA + Putrescine <=> CoA + N-Acetylputrescine (R01154, EC 2.3.1.57). Catalysed by diamine N-acetyltransferase: C3V36_12320.
3,4-Dihydroxymandelaldehyde <=> 3,4-Dihydroxyphenylethyleneglycol. 3,4-Dihydroxyphenylethyleneglycol + NAD+ <=> 3,4-Dihydroxymandelaldehyde + NADH + H+ (R04880, EC 1.1.1.1). Catalysed by acetaldehyde dehydrogenase / alcohol dehydrogenase: C3V36_12060.
3'-Phosphoadenylyl sulfate <=> Adenylyl sulfate. 3'-Phosphoadenylyl sulfate + H2O <=> Adenylyl sulfate + Orthophosphate (R00508, EC 3.1.3.7). Catalysed by bifunctional oligoribonuclease and PAP phosphatase NrnA: C3V36_11590.
Galactitol <=> Galactitol 1-phosphate. Galactitol + Protein N(pi)-phospho-L-histidine <=> Galactitol 1-phosphate + Protein histidine (R05570, EC 2.7.1.200). Catalysed by galactitol PTS system EIIA component: C3V36_01865; galactitol PTS system EIIB component: C3V36_01860; galactitol PTS system EIIC component: C3V36_01855.
UDP-L-arabinose <=> UDP-L-arabinofuranose (R09009, EC 5.4.99.9). Catalysed by UDP-galactopyranose mutase: glf.
Lactose <=> alpha-D-Glucose + D-Galactose. Lactose + H2O <=> alpha-D-Glucose + D-Galactose (R01678, EC 3.2.1.23). Catalysed by beta-galactosidase: C3V36_04620.
Raffinose <=> Sucrose. Raffinose + H2O <=> D-Galactose + Sucrose (R01103, EC 3.2.1.22). Catalysed by alpha-galactosidase: C3V36_06530.
Raffinose <=> Melibiose. Raffinose + H2O <=> Melibiose + D-Fructose (R02410, EC 3.2.1.26). Catalysed by beta-fructofuranosidase: C3V36_09765, C3V36_13850.
Melibiose <=> D-Glucose. Melibiose + H2O <=> D-Galactose + D-Glucose (R01101, EC 3.2.1.22). Catalysed by alpha-galactosidase: C3V36_06530.
Stachyose <=> D-Gal alpha 1->6D-Gal alpha 1->6D-Glucose. Stachyose + H2O <=> D-Gal alpha 1->6D-Gal alpha 1->6D-Glucose + D-Fructose (R03635, EC 3.2.1.26). Catalysed by beta-fructofuranosidase: C3V36_09765, C3V36_13850.
D-Gal alpha 1->6D-Gal alpha 1->6D-Glucose <=> D-Galactose. D-Gal alpha 1->6D-Gal alpha 1->6D-Glucose + H2O <=> D-Galactose + Melibiose (R05549, EC 3.2.1.22). Catalysed by alpha-galactosidase: C3V36_06530.
Raffinose <=> Stachyose. Stachyose + H2O <=> Raffinose + D-Galactose (R03634, EC 3.2.1.22). Catalysed by alpha-galactosidase: C3V36_06530.
sn-Glycerol 3-phosphate <=> Glycerone phosphate. sn-Glycerol 3-phosphate + NAD+ <=> Glycerone phosphate + NADH + H+ (R00842, EC 1.1.1.94). Catalysed by glycerol-3-phosphate dehydrogenase (NAD(P)+): C3V36_10475.
sn-Glycerol 3-phosphate <=> Glycerone phosphate. sn-Glycerol 3-phosphate + NADP+ <=> Glycerone phosphate + NADPH + H+ (R00844, EC 1.1.1.94). Catalysed by glycerol-3-phosphate dehydrogenase (NAD(P)+): C3V36_10475.
sn-Glycerol 3-phosphate <=> Glycerol. ATP + Glycerol <=> ADP + sn-Glycerol 3-phosphate (R00847, EC 2.7.1.30). Catalysed by glycerol kinase: glpK (C3V36_00910).
sn-Glycerol 3-phosphate <=> Glycerone phosphate. sn-Glycerol 3-phosphate + FAD <=> Glycerone phosphate + FADH2 (R00848, EC 1.1.5.3). Catalysed by glycerol-3-phosphate dehydrogenase: C3V36_00930.
sn-Glycerol 3-phosphate <=> 1-Acyl-sn-glycerol 3-phosphate. Acyl phosphate + sn-Glycerol 3-phosphate <=> 1-Acyl-sn-glycerol 3-phosphate + Orthophosphate (R12241, EC 2.3.1.275). Catalysed by acyl phosphate:glycerol-3-phosphate acyltransferase: plsY (C3V36_10055).
1,2-Diacyl-sn-glycerol <=> 1,2-Diacyl-3-alpha-D-glucosyl-sn-glycerol. UDP-glucose + 1,2-Diacyl-sn-glycerol <=> UDP + 1,2-Diacyl-3-alpha-D-glucosyl-sn-glycerol (R10850, EC 2.4.1.337). Catalysed by 1,2-diacylglycerol 3-alpha-glucosyltransferase: C3V36_09360, C3V36_10780.
1,2-Diacyl-3-alpha-D-glucosyl-sn-glycerol <=> alpha-Kojibiosyldiacylglycerol. UDP-glucose + 1,2-Diacyl-3-alpha-D-glucosyl-sn-glycerol <=> UDP + alpha-Kojibiosyldiacylglycerol (R05164, EC 2.4.1.208). Catalysed by 1,2-diacylglycerol-3-alpha-glucose alpha-1,2-glucosyltransferase: C3V36_09145.
N-Acetyl-D-glucosamine 6-phosphate <=> D-Glucosamine 6-phosphate. N-Acetyl-D-glucosamine 6-phosphate + H2O <=> D-Glucosamine 6-phosphate + Acetate (R02059, EC 3.5.1.25). Catalysed by N-acetylglucosamine-6-phosphate deacetylase: C3V36_03385, nagA (C3V36_06225), nagA (C3V36_12560).
N-Acetyl-D-glucosamine 6-phosphate <=> N-Acetylmuramic acid 6-phosphate. (R)-Lactate + N-Acetyl-D-glucosamine 6-phosphate <=> N-Acetylmuramic acid 6-phosphate + H2O (R08555, EC 4.2.1.126). Catalysed by N-acetylmuramic acid 6-phosphate etherase: murQ (C3V36_12475).
Lactosylceramide <=> Globotriaosylceramide. H2O + Globotriaosylceramide <=> D-Galactose + Lactosylceramide (R05961, EC 3.2.1.22). Catalysed by alpha-galactosidase: C3V36_06530.
Globotriaosylceramide <=> Globoside. H2O + Globoside <=> N-Acetyl-D-galactosamine + Globotriaosylceramide (R05963, EC 3.2.1.52). Catalysed by hexosaminidase: C3V36_11690.
GM3 <=> GM2. GM2 + H2O <=> GM3 + N-Acetyl-D-galactosamine (R06004, EC 3.2.1.52). Catalysed by hexosaminidase: C3V36_11690.
5-Dehydro-4-deoxy-D-glucuronate <=> (4S)-4,6-Dihydroxy-2,5-dioxohexanoate (R04383, EC 5.3.1.17). Catalysed by 4-deoxy-L-threo-5-hexosulose-uronate ketol-isomerase: C3V36_05135.
4-Deoxy-L-threo-hex-4-enopyranuronate <=> 5-Dehydro-4-deoxy-D-glucuronate (R13196, EC 4.2.99.25). Catalysed by unsaturated pyranuronate lyase: C3V36_09090.
CDP-diacylglycerol <=> Phosphatidylglycerophosphate. CDP-diacylglycerol + sn-Glycerol 3-phosphate <=> CMP + Phosphatidylglycerophosphate (R01801, EC 2.7.8.5). Catalysed by CDP-diacylglycerol---glycerol-3-phosphate 3-phosphatidyltransferase: pgsA (C3V36_06330).
Cardiolipin <=> Phosphatidylglycerol. 2 Phosphatidylglycerol <=> Cardiolipin + Glycerol (R07390, EC 2.7.8.-). Catalysed by cardiolipin synthase A/B: cls (C3V36_11680).
D-Glucose 6-phosphate <=> D-Glucose. ATP + D-Glucose <=> ADP + D-Glucose 6-phosphate (R00299, EC 2.7.1.2). Catalysed by glucokinase: C3V36_14290.
D-Glucose 6-phosphate <=> D-Fructose 6-phosphate (R00771, EC 5.3.1.9). Catalysed by glucose-6-phosphate isomerase: C3V36_00325, C3V36_06115.
Lactosylceramide <=> Glucosylceramide. Lactosylceramide + H2O <=> Glucosylceramide + D-Galactose (R03355, EC 3.2.1.23). Catalysed by beta-galactosidase: C3V36_04620.
Lactosylceramide sulfate <=> Gangliotriaosylceramide-II3 sulfate. Gangliotriaosylceramide-II3 sulfate + H2O <=> Lactosylceramide sulfate + N-Acetyl-D-galactosamine (R12963, EC 3.2.1.52). Catalysed by hexosaminidase: C3V36_11690.
Cys-Gly <=> Glycine + L-Cysteine. Cys-Gly + H2O <=> L-Cysteine + Glycine (R00899, EC 3.4.13.-). Catalysed by dipeptidase D: C3V36_10390.
R-S-Cysteinylglycine <=> S-Substituted L-cysteine. R-S-Cysteinylglycine + H2O <=> S-Substituted L-cysteine + Glycine (R04951, EC 3.4.13.-). Catalysed by dipeptidase D: C3V36_10390.
Glutathione disulfide <=> Glutathione. Hydrogen peroxide + 2 Glutathione <=> Glutathione disulfide + 2 H2O (R00274, EC 1.11.1.9). Catalysed by glutathione peroxidase: C3V36_12875.
L-Fuculose 1-phosphate <=> Glycerone phosphate. L-Fuculose 1-phosphate <=> Glycerone phosphate + (S)-Lactaldehyde (R02262, EC 4.1.2.17). Catalysed by L-fuculose-phosphate aldolase: C3V36_01845, C3V36_13020.
Peptide <=> L-Proline. Peptide + H2O <=> L-Proline + Peptide (R00135, EC 3.4.11.5). Catalysed by proline iminopeptidase: pip (C3V36_02055).
4-Hydroxy-2-oxoglutarate <=> Glyoxylate. 4-Hydroxy-2-oxoglutarate <=> Pyruvate + Glyoxylate (R00470, EC 4.1.3.42). Catalysed by 2-dehydro-3-deoxyphosphogluconate aldolase / (4S)-4-hydroxy-2-oxoglutarate aldolase: C3V36_03260.
L-Asparagine <=> L-Aspartate. ATP + L-Aspartate + Ammonia <=> AMP + Diphosphate + L-Asparagine (R00483, EC 6.3.1.1). Catalysed by aspartate--ammonia ligase: C3V36_12255.
L-Asparagine <=> L-Aspartate. ATP + L-Aspartate + L-Glutamine + H2O <=> AMP + Diphosphate + L-Asparagine + L-Glutamate (R00578, EC 6.3.5.4). Catalysed by asparagine synthase (glutamine-hydrolysing): asnB (C3V36_09155).
ITP <=> IMP. ITP + H2O <=> IMP + Diphosphate (R00720, EC 3.6.1.66). Catalysed by XTP/dITP diphosphohydrolase: C3V36_07065.
Ethanol <=> Acetaldehyde. Ethanol + NAD+ <=> Acetaldehyde + NADH + H+ (R00754, EC 1.1.1.1). Catalysed by acetaldehyde dehydrogenase / alcohol dehydrogenase: C3V36_12060.
D-Ribose <=> D-Ribose 5-phosphate. ATP + D-Ribose <=> ADP + D-Ribose 5-phosphate (R01051, EC 2.7.1.15). Catalysed by ribokinase: C3V36_05180, C3V36_05255, rbsK (C3V36_09785).
ADP-ribose <=> D-Ribose 5-phosphate. ADP-ribose + H2O <=> AMP + D-Ribose 5-phosphate (R01054, EC 3.6.1.13, 3.6.1.-). Catalysed by ADP-ribose diphosphatase: C3V36_00830.
Butanal <=> Butanoyl-CoA. Butanal + CoA + NAD+ <=> Butanoyl-CoA + NADH + H+ (R01172, EC 1.2.1.10). Catalysed by acetaldehyde dehydrogenase / alcohol dehydrogenase: C3V36_12060.
O-Acetyl-L-homoserine <=> L-Homocysteine. O-Acetyl-L-homoserine + Hydrogen sulfide <=> L-Homocysteine + Acetate (R01287, EC 2.5.1.49). Catalysed by O-acetylhomoserine (thiol)-lyase: C3V36_04265.
1,4-beta-D-Xylan <=> D-Xylose. D-Xylose + 1,4-beta-D-Xylan <=> 1,4-beta-D-Xylan + H2O (R01433, EC 3.2.1.37). Catalysed by xylan 1,4-beta-xylosidase: C3V36_11560.
D-Xylose <=> D-Xylulose (R01432, EC 5.3.1.5). Catalysed by xylose isomerase: xylA.
Deoxycytidine <=> dCMP. dCMP + H2O <=> Deoxycytidine + Orthophosphate (R01664, EC 3.1.3.5). Catalysed by 2',3'-cyclic-nucleotide 2'-phosphodiesterase / 3'-nucleotidase / 5'-nucleotidase: C3V36_08875; 5'-nucleotidase / UDP-sugar diphosphatase: C3V36_06270.
(R)-S-Lactoylglutathione <=> (R)-Lactate. (R)-S-Lactoylglutathione + H2O <=> Glutathione + (R)-Lactate (R01736, EC 3.1.2.6). Catalysed by hydroxyacylglutathione hydrolase: C3V36_00600.
O-Acetyl-L-homoserine <=> L-Homoserine. Acetyl-CoA + L-Homoserine <=> CoA + O-Acetyl-L-homoserine (R01776, EC 2.3.1.31). Catalysed by homoserine O-succinyltransferase/O-acetyltransferase: C3V36_11520.
O-Acetyl-L-homoserine <=> L-Homocysteine. O-Acetyl-L-homoserine + Thiosulfate + Thioredoxin + H+ <=> L-Homocysteine + Sulfite + Thioredoxin disulfide + Acetate (R02026). Catalysed by O-acetylhomoserine (thiol)-lyase: C3V36_04265.
Nicotinamide-beta-riboside <=> Nicotinamide. Nicotinamide-beta-riboside + Orthophosphate <=> Nicotinamide + alpha-D-Ribose 1-phosphate (R02294, EC 2.4.2.1). Catalysed by purine-nucleoside phosphorylase: C3V36_13045; purine-nucleoside phosphorylase: deoD.
Nicotinamide-beta-riboside <=> Nicotinamide D-ribonucleotide. Nicotinamide D-ribonucleotide + H2O <=> Nicotinamide-beta-riboside + Orthophosphate (R02323, EC 3.1.3.5). Catalysed by 2',3'-cyclic-nucleotide 2'-phosphodiesterase / 3'-nucleotidase / 5'-nucleotidase: C3V36_08875; 5'-nucleotidase / UDP-sugar diphosphatase: C3V36_06270.
Nicotinamide D-ribonucleotide <=> NAD+. NAD+ + H2O <=> AMP + Nicotinamide D-ribonucleotide (R00103, EC 3.6.1.22). Catalysed by NAD+ diphosphatase: C3V36_13210.
Nicotinamide D-ribonucleotide <=> NAD+. ATP + Nicotinamide D-ribonucleotide <=> Diphosphate + NAD+ (R00137, EC 2.7.7.18). Catalysed by nicotinate-nucleotide adenylyltransferase: nadD.
L-Rhamnose <=> L-Rhamnulose (R02437, EC 5.3.1.14). Catalysed by L-rhamnose isomerase: C3V36_14115.
L-Rhamnulose <=> L-Rhamnulose 1-phosphate. ATP + L-Rhamnulose <=> ADP + L-Rhamnulose 1-phosphate (R03014, EC 2.7.1.5). Catalysed by rhamnulokinase: C3V36_14120.
L-Rhamnulose 1-phosphate <=> Glycerone phosphate. L-Rhamnulose 1-phosphate <=> Glycerone phosphate + (S)-Lactaldehyde (R02263, EC 4.1.2.19). Catalysed by rhamnulose-1-phosphate aldolase: C3V36_14110.
Deoxycytidine <=> Deoxyuridine. Deoxycytidine + H2O <=> Deoxyuridine + Ammonia (R02485, EC 3.5.4.5). Catalysed by cytidine deaminase: C3V36_06710.
Deoxyuridine <=> dUMP. dUMP + H2O <=> Deoxyuridine + Orthophosphate (R02102, EC 3.1.3.5). Catalysed by 2',3'-cyclic-nucleotide 2'-phosphodiesterase / 3'-nucleotidase / 5'-nucleotidase: C3V36_08875; 5'-nucleotidase / UDP-sugar diphosphatase: C3V36_06270.
Deoxyuridine <=> Uracil. Deoxyuridine + Orthophosphate <=> Uracil + 2-Deoxy-D-ribose 1-phosphate (R02484, EC 2.4.2.3, 2.4.2.1). Catalysed by uridine phosphorylase: C3V36_01725, udp, C3V36_13050, C3V36_13065; purine-nucleoside phosphorylase: C3V36_13045; purine-nucleoside phosphorylase: deoD.
(R)-S-Lactoylglutathione <=> Methylglyoxal. (R)-S-Lactoylglutathione <=> Glutathione + Methylglyoxal (R02530, EC 4.4.1.5). Catalysed by lactoylglutathione lyase: C3V36_00490, C3V36_12285.
beta-D-Fructose 6-phosphate <=> alpha-D-Glucose 6-phosphate. alpha-D-Glucose 6-phosphate <=> beta-D-Fructose 6-phosphate (R02740, EC 5.3.1.9). Catalysed by glucose-6-phosphate isomerase: C3V36_00325, C3V36_06115.
2-Deoxy-D-ribose 5-phosphate <=> D-Glyceraldehyde 3-phosphate. 2-Deoxy-D-ribose 5-phosphate <=> D-Glyceraldehyde 3-phosphate + Acetaldehyde (R01066, EC 4.1.2.4). Catalysed by deoxyribose-phosphate aldolase: deoC (C3V36_13835).
2-Deoxy-D-ribose 5-phosphate <=> Deoxyribose. 2-Deoxy-D-ribose 5-phosphate + ADP <=> Deoxyribose + ATP (R02750, EC 2.7.1.15). Catalysed by ribokinase: C3V36_05180, C3V36_05255, rbsK.
3-Oxoacyl-[acyl-carrier protein] <=> (3R)-3-Hydroxyacyl-[acyl-carrier protein]. (3R)-3-Hydroxyacyl-[acyl-carrier protein] + NADP+ <=> 3-Oxoacyl-[acyl-carrier protein] + NADPH + H+ (R02767, EC 1.1.1.100). Catalysed by 3-oxoacyl-[acyl-carrier protein] reductase: C3V36_04195, C3V36_04220.
UDP-N-acetylmuramoyl-L-alanyl-gamma-D-glutamyl-L-lysine <=> UDPMurNAc(oyl-L-Ala-D-gamma-Glu-L-Lys-D-Ala-D-Ala). ATP + UDP-N-acetylmuramoyl-L-alanyl-gamma-D-glutamyl-L-lysine + D-Alanyl-D-alanine <=> ADP + Orthophosphate + UDPMurNAc(oyl-L-Ala-D-gamma-Glu-L-Lys-D-Ala-D-Ala) (R04573, EC 6.3.2.10). Catalysed by UDP-N-acetylmuramoyl-tripeptide--D-alanyl-D-alanine ligase: C3V36_12245.
UDPMurNAc(oyl-L-Ala-D-gamma-Glu-L-Lys-D-Ala-D-Ala) <=> MurAc(oyl-L-Ala-D-gamma-Glu-L-Lys-D-Ala-D-Ala)-diphospho-undecaprenol. UDPMurNAc(oyl-L-Ala-D-gamma-Glu-L-Lys-D-Ala-D-Ala) + di-trans,poly-cis-Undecaprenyl phosphate <=> UMP + MurAc(oyl-L-Ala-D-gamma-Glu-L-Lys-D-Ala-D-Ala)-diphospho-undecaprenol (R05629, EC 2.7.8.13). Catalysed by phospho-N-acetylmuramoyl-pentapeptide-transferase: C3V36_12015.
MurAc(oyl-L-Ala-D-gamma-Glu-L-Lys-D-Ala-D-Ala)-diphospho-undecaprenol <=> Undecaprenyl-diphospho-N-acetylmuramoyl-(N-acetylglucosamine)-L-alanyl-gamma-D-glutamyl-L-lysyl-D-alanyl-D-alanine. MurAc(oyl-L-Ala-D-gamma-Glu-L-Lys-D-Ala-D-Ala)-diphospho-undecaprenol + UDP-N-acetyl-alpha-D-glucosamine <=> Undecaprenyl-diphospho-N-acetylmuramoyl-(N-acetylglucosamine)-L-alanyl-gamma-D-glutamyl-L-lysyl-D-alanyl-D-alanine + UDP (R05662, EC 2.4.1.227). Catalysed by UDP-N-acetylglucosamine--N-acetylmuramyl-(pentapeptide) pyrophosphoryl-undecaprenol N-acetylglucosamine transferase: C3V36_04635.
XTP <=> Xanthosine 5'-phosphate. XTP + H2O <=> Xanthosine 5'-phosphate + Diphosphate (R02720, EC 3.6.1.66). Catalysed by XTP/dITP diphosphohydrolase: C3V36_07065.
Pantetheine <=> Pantetheine 4'-phosphate. ATP + Pantetheine <=> ADP + Pantetheine 4'-phosphate (R02971, EC 2.7.1.33). Catalysed by type III pantothenate kinase: C3V36_02010.
UDP-N-acetylmuramoyl-L-alanine <=> UDP-N-acetylmuramate. ATP + UDP-N-acetylmuramate + L-Alanine <=> ADP + Orthophosphate + UDP-N-acetylmuramoyl-L-alanine (R03193, EC 6.3.2.8). Catalysed by UDP-N-acetylmuramate--alanine ligase: murC (C3V36_04670).
2-Carboxy-2,5-dihydro-5-oxofuran-2-acetate <=> 2-Oxo-2,3-dihydrofuran-5-acetate. 2-Carboxy-2,5-dihydro-5-oxofuran-2-acetate <=> 2-Oxo-2,3-dihydrofuran-5-acetate + CO2 (R03470, EC 4.1.1.44). Catalysed by 4-carboxymuconolactone decarboxylase: C3V36_13675.
2',3'-Cyclic AMP <=> 3'-AMP. 2',3'-Cyclic AMP + H2O <=> 3'-AMP (R03537, EC 3.1.4.16). Catalysed by 2',3'-cyclic-nucleotide 2'-phosphodiesterase / 3'-nucleotidase: C3V36_13910; 2',3'-cyclic-nucleotide 2'-phosphodiesterase / 3'-nucleotidase / 5'-nucleotidase: C3V36_08875.
3'-AMP <=> Adenosine. 3'-AMP + H2O <=> Adenosine + Orthophosphate (R01562, EC 3.1.3.6). Catalysed by 2',3'-cyclic-nucleotide 2'-phosphodiesterase / 3'-nucleotidase: C3V36_13910; 2',3'-cyclic-nucleotide 2'-phosphodiesterase / 3'-nucleotidase / 5'-nucleotidase: C3V36_08875.
2',3'-Cyclic UMP <=> 3'-UMP. 2',3'-Cyclic UMP + H2O <=> 3'-UMP (R03538, EC 3.1.4.16). Catalysed by 2',3'-cyclic-nucleotide 2'-phosphodiesterase / 3'-nucleotidase: C3V36_13910; 2',3'-cyclic-nucleotide 2'-phosphodiesterase / 3'-nucleotidase / 5'-nucleotidase: C3V36_08875.
3'-UMP <=> Uridine. 3'-UMP + H2O <=> Uridine + Orthophosphate (R01877, EC 3.1.3.6). Catalysed by 2',3'-cyclic-nucleotide 2'-phosphodiesterase / 3'-nucleotidase: C3V36_13910; 2',3'-cyclic-nucleotide 2'-phosphodiesterase / 3'-nucleotidase / 5'-nucleotidase: C3V36_08875.
Carbamate <=> Carbamoyl phosphate. ATP + Carbamate <=> ADP + Carbamoyl phosphate (R01395, EC 2.7.2.2). Catalysed by carbamate kinase: arcC.
D-Allose 6-phosphate <=> D-Allulose 6-phosphate (R09030, EC 5.3.1.6). Catalysed by ribose 5-phosphate isomerase B: rpiB, C3V36_01875.
L-Selenocysteine <=> L-Alanine + Hydrogen selenide. L-Selenocysteine + Reduced acceptor <=> Hydrogen selenide + L-Alanine + Acceptor (R03599, EC 4.4.1.16). Catalysed by cysteine desulfurase / selenocysteine lyase: C3V36_08990.
Glutaminyl-tRNA <=> L-Glutamine. ATP + L-Glutamine + tRNA(Gln) <=> AMP + Diphosphate + Glutaminyl-tRNA (R03652, EC 6.1.1.18). Catalysed by glutaminyl-tRNA synthetase: C3V36_06640.
2',3'-Cyclic CMP <=> 3'-CMP. 2',3'-Cyclic CMP + H2O <=> 3'-CMP (R03929, EC 3.1.4.16). Catalysed by 2',3'-cyclic-nucleotide 2'-phosphodiesterase / 3'-nucleotidase: C3V36_13910; 2',3'-cyclic-nucleotide 2'-phosphodiesterase / 3'-nucleotidase / 5'-nucleotidase: C3V36_08875.
3'-CMP <=> Cytidine. 3'-CMP + H2O <=> Cytidine + Orthophosphate (R02370, EC 3.1.3.6). Catalysed by 2',3'-cyclic-nucleotide 2'-phosphodiesterase / 3'-nucleotidase: C3V36_13910; 2',3'-cyclic-nucleotide 2'-phosphodiesterase / 3'-nucleotidase / 5'-nucleotidase: C3V36_08875.
Globoside <=> alpha-D-Galactosyl-(1->4)-beta-D-galactosyl-(1->4)-beta-D-glucosyl-(1<->1)-ceramide. alpha-D-Galactosyl-(1->4)-beta-D-galactosyl-(1->4)-beta-D-glucosyl-(1<->1)-ceramide + N-Acetyl-D-galactosamine <=> Globoside + H2O (R04184, EC 3.2.1.52). Catalysed by hexosaminidase: C3V36_11690.
alpha-D-Galactosyl-(1->4)-beta-D-galactosyl-(1->4)-beta-D-glucosyl-(1<->1)-ceramide <=> Lactosylceramide. alpha-D-Galactosyl-(1->4)-beta-D-galactosyl-(1->4)-beta-D-glucosyl-(1<->1)-ceramide + H2O <=> D-Galactose + Lactosylceramide (R03618, EC 3.2.1.22). Catalysed by alpha-galactosidase: C3V36_06530.
N-Acetyl-D-galactosaminyl-(N-acetylneuraminyl)-D-galactosyl-D-glucosylceramide <=> GM3. N-Acetyl-D-galactosaminyl-(N-acetylneuraminyl)-D-galactosyl-D-glucosylceramide + H2O <=> GM3 + N-Acetyl-D-galactosamine (R04586, EC 3.2.1.52). Catalysed by hexosaminidase: C3V36_11690.
L-Selenocystathionine <=> Selenohomocysteine. L-Selenocystathionine + H2O <=> Selenohomocysteine + Ammonia + Pyruvate (R04941, EC 4.4.1.13). Catalysed by cysteine-S-conjugate beta-lyase: C3V36_14425.
L-Selenomethionine <=> Selenomethionyl-tRNA(Met). ATP + L-Selenomethionine + tRNA(Met) <=> AMP + Diphosphate + Selenomethionyl-tRNA(Met) (R04773, EC 6.1.1.10). Catalysed by methionyl-tRNA synthetase: C3V36_00580.
D-Urobilinogen <=> Bilirubin beta-diglucuronide. Bilirubin beta-diglucuronide + 2 H2O + 3 Reduced acceptor <=> D-Urobilinogen + 2 D-Glucuronate + 3 Acceptor (R04979, EC 3.2.1.31). Catalysed by beta-glucuronidase: C3V36_12880.
GA2 <=> Lactosylceramide. GA2 + H2O <=> Lactosylceramide + N-Acetyl-D-galactosamine (R03492, EC 3.2.1.52). Catalysed by hexosaminidase: C3V36_11690.
2',3'-Cyclic GMP <=> Guanosine 3'-phosphate. 2',3'-Cyclic GMP + H2O <=> Guanosine 3'-phosphate (R05135, EC 3.1.4.16). Catalysed by 2',3'-cyclic-nucleotide 2'-phosphodiesterase / 3'-nucleotidase: C3V36_13910; 2',3'-cyclic-nucleotide 2'-phosphodiesterase / 3'-nucleotidase / 5'-nucleotidase: C3V36_08875.
Guanosine 3'-phosphate <=> Guanosine. Guanosine 3'-phosphate + H2O <=> Guanosine + Orthophosphate (R02148, EC 3.1.3.6). Catalysed by 2',3'-cyclic-nucleotide 2'-phosphodiesterase / 3'-nucleotidase: C3V36_13910; 2',3'-cyclic-nucleotide 2'-phosphodiesterase / 3'-nucleotidase / 5'-nucleotidase: C3V36_08875.
trans-3-Chloroallyl aldehyde <=> trans-3-Chloro-2-propene-1-ol. trans-3-Chloro-2-propene-1-ol + NAD+ <=> trans-3-Chloroallyl aldehyde + NADH + H+ (R05233, EC 1.1.1.1). Catalysed by acetaldehyde dehydrogenase / alcohol dehydrogenase: C3V36_12060.
cis-3-Chloroallyl aldehyde <=> cis-3-Chloro-2-propene-1-ol. cis-3-Chloro-2-propene-1-ol + NAD+ <=> cis-3-Chloroallyl aldehyde + NADH + H+ (R05234, EC 1.1.1.1). Catalysed by acetaldehyde dehydrogenase / alcohol dehydrogenase: C3V36_12060.
L-Allothreonine <=> Glycine. L-Allothreonine <=> Glycine + Acetaldehyde (R06171, EC 4.1.2.48). Catalysed by threonine aldolase: C3V36_00620.
(R)-Lipoate <=> Lipoyl-AMP. ATP + (R)-Lipoate <=> Diphosphate + Lipoyl-AMP (R07770, EC 6.3.1.20). Catalysed by lipoate---protein ligase: C3V36_12940.
scyllo-Inositol <=> 2,4,6/3,5-Pentahydroxycyclohexanone. scyllo-Inositol + NADP+ <=> 2,4,6/3,5-Pentahydroxycyclohexanone + NADPH + H+ (R09954, EC 1.1.1.-). Catalysed by scyllo-inositol 2-dehydrogenase (NADP+): C3V36_08420.
(R)-Lipoate <=> Enzyme N6-(lipoyl)lysine. ATP + (R)-Lipoate + [Lipoyl-carrier protein]-L-lysine <=> Protein N6-(lipoyl)lysine + AMP + Diphosphate (R11143, EC 6.3.1.20). Catalysed by lipoate---protein ligase: C3V36_12940.
Acyl-[acyl-carrier protein] <=> Acyl phosphate. Acyl-[acyl-carrier protein] + Orthophosphate <=> Acyl phosphate + Acyl-carrier protein (R12240, EC 2.3.1.274). Catalysed by phosphate acyltransferase: C3V36_13545.
UDP-N-acetylmuramoyl-L-alanine <=> UDP-N-acetyl-alpha-D-muramoyl-L-alanyl-L-glutamate. ATP + UDP-N-acetylmuramoyl-L-alanine + L-Glutamate <=> ADP + Orthophosphate + UDP-N-acetyl-alpha-D-muramoyl-L-alanyl-L-glutamate (R12272, EC 6.3.2.53). Catalysed by UDP-N-acetylmuramoyl-L-alanine---L-glutamate ligase: C3V36_02640.
UDP-N-acetyl-alpha-D-muramoyl-L-alanyl-L-glutamate <=> UDP-N-acetylmuramoyl-L-alanyl-D-glutamate. ATP + UDP-N-acetyl-alpha-D-muramoyl-L-alanyl-L-glutamate + H2O <=> AMP + Diphosphate + UDP-N-acetylmuramoyl-L-alanyl-D-glutamate (R12271, EC 5.1.1.23). Catalysed by UDP-N-acetyl-alpha-D-muramoyl-L-alanyl-L-glutamate epimerase: C3V36_02645.
(R)-Lipoate <=> Lipoylprotein. ATP + (R)-Lipoate + Glycine cleavage system H <=> Lipoylprotein + AMP + Diphosphate (R12433, EC 6.3.1.20). Catalysed by lipoate---protein ligase: C3V36_12940.
Dihydrolipoate <=> Dihydrolipoyl-AMP. ATP + Dihydrolipoate <=> Dihydrolipoyl-AMP + Diphosphate (R12434). Catalysed by lipoate---protein ligase: C3V36_12940.

## Other genes on the map
atpB (C3V36_01070): ATP synthase F0 subunit A [K02108]
atpF (C3V36_01060): ATP synthase F0 subunit B [K02109]
atpE (C3V36_01065): ATP synthase F0 subunit C [K02110]
C3V36_01050: F0F1 ATP synthase subunit alpha [K02111; EC 7.1.2.2, 7.2.2.1]
atpD (C3V36_01040): F0F1 ATP synthase subunit beta [K02112; EC 7.1.2.2, 7.2.2.1]
atpH (C3V36_01055): ATP synthase F1 subunit delta [K02113]
atpC (C3V36_01035): ATP synthase F1 subunit epsilon [K02114]
atpG (C3V36_01045): ATP synthase F1 subunit gamma [K02115]
C3V36_12510: V-type ATP synthase subunit A [K02117; EC 7.1.2.2, 7.2.2.1]
C3V36_12505: V-type ATP synthase subunit B [K02118]
C3V36_12535: hypothetical protein [K02119]
C3V36_12500: V-type ATP synthase subunit D [K02120]
C3V36_12515: hypothetical protein [K02121]
C3V36_12520: ATP synthase subunit F [K02122]
C3V36_12530: V-type ATP synthase subunit I [K02123]
C3V36_12525: ATPase [K02124]
C3V36_03350: glucosamine-6-phosphate deaminase [K02564; EC 3.5.99.6]
C3V36_06125: glucosamine-6-phosphate isomerase [K02564; EC 3.5.99.6]
nagB (C3V36_06230): glucosamine-6-phosphate deaminase [K02564; EC 3.5.99.6]
C3V36_06360: glycosyl transferase [K05366; EC 2.4.99.28, 3.4.16.4]
C3V36_08830: hypothetical protein [K05515; EC 3.4.16.4]
C3V36_02235: hypothetical protein [K07260; EC 3.4.17.14]
C3V36_12025: hypothetical protein [K08384]
C3V36_12465: penicillin binding protein PBP4B [K21469; EC 3.4.16.4]

Name of this pathway: Metabolic pathways - Lachnospiraceae bacterium oral taxon 500
KEGG pathway lbw01100

## Modules complete in this genome
Lysine biosynthesis, DAP dehydrogenase pathway, aspartate => lysine (M00526)
Cysteine biosynthesis, serine => cysteine (M00021)
beta-Oxidation, acyl-CoA synthesis (M00086)
Glucuronate degradation, glucuronate => pyruvate + glyceraldehyde-3P (M00061)
C1-unit interconversion, prokaryotes (M00140)
Citrate cycle, first carbon oxidation, oxaloacetate => 2-oxoglutarate (M00010)
Glycolysis, core module involving three-carbon compounds (M00002)
Pentose phosphate pathway (Pentose phosphate cycle) (M00004)
PRPP biosynthesis, ribose-5P => PRPP (M00005)
Pentose phosphate pathway, oxidative phase, glucose-6P => ribulose-5P (M00006)
Glycolysis (Embden-Meyerhof pathway), glucose => pyruvate (M00001)
Pentose phosphate pathway, non-oxidative phase, fructose-6P => ribose-5P (M00007)
Lycopene biosynthesis, geranylgeranyl-PP => lycopene (M00097)
Ascorbate degradation, ascorbate => D-xylulose-5P (M00550)
Galacturonate degradation, bacteria, galacturonate => pyruvate + glyceraldehyde-3P (M00631)
F-type ATPase, prokaryotes and chloroplasts (M00157)
Phosphate acetyltransferase-acetate kinase pathway, acetyl-CoA => acetate (M00579)
Pyruvate oxidation, pyruvate => acetyl-CoA (M00307)
Glycogen biosynthesis, glucose-1P => glycogen/starch (M00854)
CMP-Leg5Ac7Ac biosynthesis, UDP-BacNAc4NAc => CMP-Leg5Ac7Ac (M01011)
UDP-Galf biosynthesis, UDP-Glc => UDP-Galf (M01004)

## Related pathways
Glycolysis / Gluconeogenesis; Citrate cycle (TCA cycle); Pentose phosphate pathway; Pentose and glucuronate interconversions; Fructose and mannose metabolism; Galactose metabolism; Ascorbate and aldarate metabolism; Fatty acid biosynthesis; Fatty acid degradation; Oxidative phosphorylation; Arginine biosynthesis; Purine metabolism; Pyrimidine metabolism; Alanine, aspartate and glutamate metabolism; Glycine, serine and threonine metabolism; Monobactam biosynthesis; Cysteine and methionine metabolism; Valine, leucine and isoleucine degradation; Lysine biosynthesis; Arginine and proline metabolism; Tyrosine metabolism; Phenylalanine metabolism; Tryptophan metabolism; Phenylalanine, tyrosine and tryptophan biosynthesis; Taurine and hypotaurine metabolism; Selenocompound metabolism; Cyanoamino acid metabolism; D-Amino acid metabolism; Glutathione metabolism; Starch and sucrose metabolism; Other glycan degradation; Amino sugar and nucleotide sugar metabolism; Streptomycin biosynthesis; Polyketide sugar unit biosynthesis; Acarbose and validamycin biosynthesis; O-Antigen nucleotide sugar biosynthesis; O-Antigen repeat unit biosynthesis; Exopolysaccharide biosynthesis; Peptidoglycan biosynthesis; Teichoic acid biosynthesis; Glycerolipid metabolism; Inositol phosphate metabolism; Glycerophospholipid metabolism; Sphingolipid metabolism; Pyruvate metabolism; Chloroalkane and chloroalkene degradation; Naphthalene degradation; Glyoxylate and dicarboxylate metabolism; Propanoate metabolism; Styrene degradation; Butanoate metabolism; One carbon pool by folate; Methane metabolism; Carbon fixation by Calvin cycle; Other carbon fixation pathways; Thiamine metabolism; Riboflavin metabolism; Nicotinate and nicotinamide metabolism; Pantothenate and CoA biosynthesis; Biotin metabolism; Lipoic acid metabolism; Folate biosynthesis; Porphyrin metabolism; Terpenoid backbone biosynthesis; Carotenoid biosynthesis; Nitrogen metabolism; Sulfur metabolism; Degradation of flavonoids; Biosynthesis of vancomycin group antibiotics
